iMM1415 (pascalaldo/bigg_models_data): CoA Catabolism
Organism: Mus musculus
4 reactions and 4 genes.

1. Pyrophasphatase (dephospho-CoA) (DPCOAPP), EC 3.6.1.9
   H2O + Dephospho-CoA -> AMP C10H12N5O7P + Pantetheine 4'-phosphate + 2 H+  (cytosol)

2. Phosphatase (pan4p) (PAN4PP), EC 3.1.3.-
   Pantetheine 4'-phosphate + H2O -> Pantetheine + Phosphate  (cytosol)

3. Hydrolase Class   RXN R02973 (PNTEH), EC 3.5.1.92
   Pantetheine + H2O -> Cysteamine C2H8NS + (R)-Pantothenate  (cytosol)
   Genes: (Vnn1) and (Vnn3) and (55350) or (Vnn1) and (Vnn3) and (55350) or (Vnn1) and (Vnn3) and (55350) or (Vnn1) and (55350) and (Vnn3) or (Vnn3) and (Vnn1) and (55350) or (Vnn1) and (55350) and (Vnn3)

4. Lysosomal acid phosphorylase (CoA) (LAPCOAl)
   CoA + H2O -> Dephospho-CoA + Phosphate  (lysosome)
   Genes: Acp2

Genes: Acp2, Vnn1, Vnn3, 55350